# Biosynthesis of secondary metabolites - Pseudoalteromonas sp. R3 (part 1 of 3)
KEGG pathway psrr01110
Organism: Pseudoalteromonas sp. R3 (Prokaryotes > Bacteria > other Gammaproteobacteria > Pseudoalteromonas)
Projected from a reference pathway through KEGG orthologs, so not all of it need apply to this organism.
Class: Pathway map

Prodigiosin biosynthesis, L-proline => prodigiosin (module M00837, complete in this genome)
(1) L-Proline <=> L-Prolyl-[pcp]. L-Proline + Peptidyl-carrier protein + ATP <=> L-Prolyl-[pcp] + AMP + Diphosphate (R06746, EC 6.2.1.53). Catalysed by L-proline---[L-prolyl-carrier protein] ligase: ELR70_10890; peptidyl carrier protein: ELR70_10900.
(2) L-Prolyl-[pcp] <=> Pyrrole-2-carbonyl-[pcp]. L-Prolyl-[pcp] + 2 Electron-transferring flavoprotein <=> Pyrrole-2-carbonyl-[pcp] + 2 Reduced electron-transferring flavoprotein (R06747, EC 1.3.8.14). Catalysed by L-prolyl-PCP dehydrogenase: ELR70_10930.
(3) Pyrrole-2-carbonyl-[pcp] <=> Pyrrolyl-2-carboxyl-S-[acyl-carrier protein]. Pyrrole-2-carbonyl-[pcp] + Acyl-carrier protein <=> Pyrrolyl-2-carboxyl-S-[acyl-carrier protein] + Peptidyl-carrier protein (R11665, EC 2.3.1.-). Catalysed by beta-ketoacyl ACP synthase: ELR70_10885.
(4) Pyrrolyl-2-carboxyl-S-[acyl-carrier protein] <=> 4-Hydroxy-2,2'-bipyrrole-5-methanol. Pyrrolyl-2-carboxyl-S-[acyl-carrier protein] + Malonyl-CoA + L-Serine <=> 4-Hydroxy-2,2'-bipyrrole-5-methanol + CoA + Acyl-carrier protein + 2 CO2 + H2O (R11667). Catalysed by 4-hydroxy-2,2'-bipyrrole-5-methanol synthase: ELR70_10895.
(5) 4-Hydroxy-2,2'-bipyrrole-5-methanol <=> 4-Hydroxy-2,2'-bipyrrole-5-carbaldehyde. 4-Hydroxy-2,2'-bipyrrole-5-methanol + NADP+ <=> 4-Hydroxy-2,2'-bipyrrole-5-carbaldehyde + NADPH + H+ (R11668). Catalysed by 4-hydroxy-2,2'-bipyrrole-5-methanol dehydrogenase: ELR70_10870. Alternatively: 4-Hydroxy-2,2'-bipyrrole-5-methanol + NAD+ <=> 4-Hydroxy-2,2'-bipyrrole-5-carbaldehyde + NADH + H+ (R11669). Catalysed by 4-hydroxy-2,2'-bipyrrole-5-methanol dehydrogenase: ELR70_10870.
(6) 4-Hydroxy-2,2'-bipyrrole-5-carbaldehyde <=> 4-Methoxy-2,2'-bipyrrole-5-carbaldehyde. 4-Hydroxy-2,2'-bipyrrole-5-carbaldehyde + S-Adenosyl-L-methionine <=> 4-Methoxy-2,2'-bipyrrole-5-carbaldehyde + S-Adenosyl-L-homocysteine (R11670, EC 2.1.1.-). Catalysed by 4-hydroxy-2,2'-bipyrrole-5-carbaldehyde O-methyltransferase: ELR70_10905.
(7) New starting compound: trans-2-Octenal <=> (S)-3-Acetyloctanal. Pyruvate + trans-2-Octenal <=> (S)-3-Acetyloctanal + CO2 (R11141, EC 2.2.1.12). Catalysed by 3-acetyloctanal synthase: ELR70_10915.
(8) (S)-3-Acetyloctanal <=> 2-Methyl-3-n-amyl-dihydropyrrole. (S)-3-Acetyloctanal + Amino acid <=> 2-Methyl-3-n-amyl-dihydropyrrole + 2-Oxo acid (R11672, EC 2.6.1.-). Catalysed by 3-acetyloctanal aminotransferase: ELR70_10910.
(9) 2-Methyl-3-n-amyl-dihydropyrrole <=> 2-Methyl-3-n-amyl-pyrrole. 2-Methyl-3-n-amyl-dihydropyrrole + FAD <=> 2-Methyl-3-n-amyl-pyrrole + FADH2 (R11661). Catalysed by 2-methyl-3-n-amyl-dihydropyrrolel dehydrogenase: ELR70_10925.
(10) 4-Methoxy-2,2'-bipyrrole-5-carbaldehyde + 2-Methyl-3-n-amyl-pyrrole <=> Prodigiosin. 4-Methoxy-2,2'-bipyrrole-5-carbaldehyde + 2-Methyl-3-n-amyl-pyrrole + ATP <=> Prodigiosin + ADP + Orthophosphate (R11662). Catalysed by prodigiosin/undecylprodigiosin synthetase: ELR70_10920.

Valine/isoleucine biosynthesis, pyruvate => valine / 2-oxobutanoate => isoleucine (module M00019, complete in this genome)
(1) Pyruvate <=> (S)-2-Acetolactate. (S)-2-Acetolactate + CO2 <=> 2 Pyruvate (R00226, EC 2.2.1.6). Catalysed by acetolactate synthase I/II/III large subunit: ELR70_01680, ELR70_23175; acetolactate synthase I/III small subunit: ilvN (ELR70_01675); acetolactate synthase II small subunit: ilvM (ELR70_23170).
(2) (S)-2-Acetolactate <=> 3-Hydroxy-3-methyl-2-oxobutanoic acid (R05071, EC 1.1.1.86). Catalysed by ketol-acid reductoisomerase: ELR70_11655.
(3) 3-Hydroxy-3-methyl-2-oxobutanoic acid <=> (R)-2,3-Dihydroxy-3-methylbutanoate. (R)-2,3-Dihydroxy-3-methylbutanoate + NADP+ <=> 3-Hydroxy-3-methyl-2-oxobutanoic acid + NADPH + H+ (R04440, EC 1.1.1.86). Catalysed by ketol-acid reductoisomerase: ELR70_11655.
  Alternative to steps 2-3: (S)-2-Acetolactate => (R)-2,3-Dihydroxy-3-methylbutanoate. (R)-2,3-Dihydroxy-3-methylbutanoate + NADP+ <=> (S)-2-Acetolactate + NADPH + H+ (R04439, EC 1.1.1.86). Catalysed by ketol-acid reductoisomerase: ELR70_11655.
(4) (R)-2,3-Dihydroxy-3-methylbutanoate <=> 3-Methyl-2-oxobutanoic acid. (R)-2,3-Dihydroxy-3-methylbutanoate <=> 3-Methyl-2-oxobutanoic acid + H2O (R04441, EC 4.2.1.9). Catalysed by dihydroxy-acid dehydratase: ELR70_23160.
(5) 3-Methyl-2-oxobutanoic acid <=> L-Valine. L-Valine + 2-Oxoglutarate <=> 3-Methyl-2-oxobutanoic acid + L-Glutamate (R01214, EC 2.6.1.42). Catalysed by branched-chain amino acid aminotransferase: ilvE (ELR70_09945), ELR70_23165.
(6) New starting compound: 2-Oxobutanoate <=> (S)-2-Aceto-2-hydroxybutanoate. Pyruvate + 2-Oxobutanoate <=> (S)-2-Aceto-2-hydroxybutanoate + CO2 (R08648, EC 2.2.1.6). Catalysed by acetolactate synthase I/II/III large subunit: ELR70_01680, ELR70_23175; acetolactate synthase I/III small subunit: ilvN; acetolactate synthase II small subunit: ilvM.
(7) (S)-2-Aceto-2-hydroxybutanoate <=> (R)-3-Hydroxy-3-methyl-2-oxopentanoate (R05069, EC 1.1.1.86). Catalysed by ketol-acid reductoisomerase: ELR70_11655.
(8) (R)-3-Hydroxy-3-methyl-2-oxopentanoate <=> (R)-2,3-Dihydroxy-3-methylpentanoate. (R)-2,3-Dihydroxy-3-methylpentanoate + NADP+ <=> (R)-3-Hydroxy-3-methyl-2-oxopentanoate + NADPH + H+ (R05068, EC 1.1.1.86). Catalysed by ketol-acid reductoisomerase: ELR70_11655.
(9) (R)-2,3-Dihydroxy-3-methylpentanoate <=> (S)-3-Methyl-2-oxopentanoic acid. (R)-2,3-Dihydroxy-3-methylpentanoate <=> (S)-3-Methyl-2-oxopentanoic acid + H2O (R05070, EC 4.2.1.9). Catalysed by dihydroxy-acid dehydratase: ELR70_23160.
(10) (S)-3-Methyl-2-oxopentanoic acid <=> L-Isoleucine. L-Isoleucine + 2-Oxoglutarate <=> (S)-3-Methyl-2-oxopentanoic acid + L-Glutamate (R02199, EC 2.6.1.42). Catalysed by branched-chain amino acid aminotransferase: ilvE, ELR70_23165.

Histidine biosynthesis, PRPP => histidine (module M00026, complete in this genome)
(1) 5-Phospho-alpha-D-ribose 1-diphosphate <=> 1-(5-Phospho-D-ribosyl)-ATP. 1-(5-Phospho-D-ribosyl)-ATP + Diphosphate <=> ATP + 5-Phospho-alpha-D-ribose 1-diphosphate (R01071, EC 2.4.2.17). Catalysed by ATP phosphoribosyltransferase: ELR70_01765.
(2) 1-(5-Phospho-D-ribosyl)-ATP <=> Phosphoribosyl-AMP. 1-(5-Phospho-D-ribosyl)-ATP + H2O <=> Phosphoribosyl-AMP + Diphosphate (R04035, EC 3.6.1.31). Catalysed by phosphoribosyl-AMP cyclohydrolase / phosphoribosyl-ATP pyrophosphohydrolase: ELR70_01730.
(3) Phosphoribosyl-AMP <=> 5-(5-Phospho-D-ribosylaminoformimino)-1-(5-phosphoribosyl)-imidazole-4-carboxamide. Phosphoribosyl-AMP + H2O <=> 5-(5-Phospho-D-ribosylaminoformimino)-1-(5-phosphoribosyl)-imidazole-4-carboxamide (R04037, EC 3.5.4.19). Catalysed by phosphoribosyl-AMP cyclohydrolase / phosphoribosyl-ATP pyrophosphohydrolase: ELR70_01730.
(4) 5-(5-Phospho-D-ribosylaminoformimino)-1-(5-phosphoribosyl)-imidazole-4-carboxamide <=> N-(5'-Phospho-D-1'-ribulosylformimino)-5-amino-1-(5''-phospho-D-ribosyl)-4-imidazolecarboxamide (R04640, EC 5.3.1.16). Catalysed by phosphoribosylformimino-5-aminoimidazole carboxamide ribotide isomerase: hisA (ELR70_01740).
(5) N-(5'-Phospho-D-1'-ribulosylformimino)-5-amino-1-(5''-phospho-D-ribosyl)-4-imidazolecarboxamide <=> D-erythro-1-(Imidazol-4-yl)glycerol 3-phosphate. N-(5'-Phospho-D-1'-ribulosylformimino)-5-amino-1-(5''-phospho-D-ribosyl)-4-imidazolecarboxamide + L-Glutamine <=> D-erythro-1-(Imidazol-4-yl)glycerol 3-phosphate + 1-(5'-Phosphoribosyl)-5-amino-4-imidazolecarboxamide + L-Glutamate (R04558, EC 4.3.2.10). Catalysed by imidazole glycerol-phosphate synthase subunit HisF: hisF (ELR70_01735); imidazole glycerol-phosphate synthase subunit HisH: hisH (ELR70_01745).
(6) D-erythro-1-(Imidazol-4-yl)glycerol 3-phosphate <=> 3-(Imidazol-4-yl)-2-oxopropyl phosphate. D-erythro-1-(Imidazol-4-yl)glycerol 3-phosphate <=> 3-(Imidazol-4-yl)-2-oxopropyl phosphate + H2O (R03457, EC 4.2.1.19). Catalysed by imidazoleglycerol-phosphate dehydratase / histidinol-phosphatase: hisB (ELR70_01750).
(7) 3-(Imidazol-4-yl)-2-oxopropyl phosphate <=> L-Histidinol phosphate. L-Histidinol phosphate + 2-Oxoglutarate <=> 3-(Imidazol-4-yl)-2-oxopropyl phosphate + L-Glutamate (R03243, EC 2.6.1.9). Catalysed by histidinol-phosphate aminotransferase: ELR70_01755.
(8) L-Histidinol phosphate <=> L-Histidinol. L-Histidinol phosphate + H2O <=> L-Histidinol + Orthophosphate (R03013, EC 3.1.3.15). Catalysed by imidazoleglycerol-phosphate dehydratase / histidinol-phosphatase: hisB.
(9) L-Histidinol <=> L-Histidinal. L-Histidinol + NAD+ <=> L-Histidinal + NADH + H+ (R03012, EC 1.1.1.23). Catalysed by histidinol dehydrogenase: hisD (ELR70_01760).
(10) L-Histidinal <=> L-Histidine. L-Histidinal + H2O + NAD+ <=> L-Histidine + NADH + H+ (R01163, EC 1.1.1.23). Catalysed by histidinol dehydrogenase: hisD.

Heme biosynthesis, plants and bacteria, glutamate => heme (module M00121, complete in this genome)
(1) L-Glutamate <=> L-Glutamyl-tRNA(Glu). tRNA(Glu) + L-Glutamate + ATP <=> L-Glutamyl-tRNA(Glu) + Diphosphate + AMP (R05578, EC 6.1.1.17). Catalysed by glutamyl-tRNA synthetase: ELR70_07765.
(2) L-Glutamyl-tRNA(Glu) <=> (S)-4-Amino-5-oxopentanoate. L-Glutamyl-tRNA(Glu) + NADPH + H+ <=> (S)-4-Amino-5-oxopentanoate + tRNA(Glu) + NADP+ (R04109, EC 1.2.1.70). Catalysed by glutamyl-tRNA reductase: ELR70_09145.
(3) (S)-4-Amino-5-oxopentanoate <=> 5-Aminolevulinate. 5-Aminolevulinate <=> (S)-4-Amino-5-oxopentanoate (R02272, EC 5.4.3.8). Catalysed by glutamate-1-semialdehyde 2,1-aminomutase: hemL (ELR70_08645).
(4) 5-Aminolevulinate <=> Porphobilinogen. 2 5-Aminolevulinate <=> Porphobilinogen + 2 H2O (R00036, EC 4.2.1.24). Catalysed by porphobilinogen synthase: hemB (ELR70_24025).
(5) Porphobilinogen <=> Hydroxymethylbilane. 4 Porphobilinogen + H2O <=> Hydroxymethylbilane + 4 Ammonia (R00084, EC 2.5.1.61). Catalysed by hydroxymethylbilane synthase: ELR70_05450.
(6) Hydroxymethylbilane <=> Uroporphyrinogen III. Hydroxymethylbilane <=> Uroporphyrinogen III + H2O (R03165, EC 4.2.1.75). Catalysed by uroporphyrinogen III methyltransferase / synthase: ELR70_05455.
(7) Uroporphyrinogen III <=> Coproporphyrinogen III. Uroporphyrinogen III <=> Coproporphyrinogen III + 4 CO2 (R03197, EC 4.1.1.37). Catalysed by uroporphyrinogen decarboxylase: ELR70_23715.
(8) Coproporphyrinogen III <=> Protoporphyrinogen IX. Coproporphyrinogen III + Oxygen <=> Protoporphyrinogen IX + 2 CO2 + 2 H2O (R03220, EC 1.3.3.3). Catalysed by coproporphyrinogen III oxidase: ELR70_05035. Alternatively: Coproporphyrinogen III + 2 S-Adenosyl-L-methionine <=> Protoporphyrinogen IX + 2 CO2 + 2 L-Methionine + 2 5'-Deoxyadenosine (R06895, EC 1.3.98.3). Catalysed by oxygen-independent coproporphyrinogen III oxidase: hemN (ELR70_05770).
(9) Protoporphyrinogen IX => Protoporphyrin. Protoporphyrinogen IX + 3 Acceptor <=> Protoporphyrin + 3 Reduced acceptor (R12605, EC 1.3.99.-). Catalysed by protoporphyrinogen IX oxidase: ELR70_08655.
(10) Protoporphyrin <=> Heme. Protoporphyrin + Fe2+ <=> Heme + 2 H+ (R00310, EC 4.98.1.1). Catalysed by protoporphyrin/coproporphyrin ferrochelatase: ELR70_01905.

Riboflavin biosynthesis, plants and bacteria, GTP => riboflavin/FMN/FAD (module M00125, complete in this genome)
(1) GTP <=> 2,5-Diamino-6-(5-phospho-D-ribosylamino)pyrimidin-4(3H)-one. GTP + 4 H2O <=> Formate + 2,5-Diamino-6-(5-phospho-D-ribosylamino)pyrimidin-4(3H)-one + 2 Orthophosphate (R00425, EC 3.5.4.25). Catalysed by GTP cyclohydrolase II: ELR70_20230; 3,4-dihydroxy 2-butanone 4-phosphate synthase / GTP cyclohydrolase II: ELR70_19990.
(2) 2,5-Diamino-6-(5-phospho-D-ribosylamino)pyrimidin-4(3H)-one <=> 5-Amino-6-(5'-phosphoribosylamino)uracil. 2,5-Diamino-6-(5-phospho-D-ribosylamino)pyrimidin-4(3H)-one + H2O <=> 5-Amino-6-(5'-phosphoribosylamino)uracil + Ammonia (R03459, EC 3.5.4.26). Catalysed by diaminohydroxyphosphoribosylaminopyrimidine deaminase / 5-amino-6-(5-phosphoribosylamino)uracil reductase: ribD (ELR70_20000).
(3) 5-Amino-6-(5'-phosphoribosylamino)uracil <=> 5-Amino-6-(5'-phospho-D-ribitylamino)uracil. 5-Amino-6-(5'-phospho-D-ribitylamino)uracil + NADP+ <=> 5-Amino-6-(5'-phosphoribosylamino)uracil + NADPH + H+ (R03458, EC 1.1.1.193). Catalysed by diaminohydroxyphosphoribosylaminopyrimidine deaminase / 5-amino-6-(5-phosphoribosylamino)uracil reductase: ribD.
(4) 5-Amino-6-(5'-phospho-D-ribitylamino)uracil <=> 5-Amino-6-(1-D-ribitylamino)uracil. 5-Amino-6-(5'-phospho-D-ribitylamino)uracil + H2O <=> 5-Amino-6-(1-D-ribitylamino)uracil + Orthophosphate (R07280, EC 3.1.3.104). Catalysed by FMN hydrolase / 5-amino-6-(5-phospho-D-ribitylamino)uracil phosphatase: ELR70_05405.
(5) New starting compound: D-Ribulose 5-phosphate <=> L-3,4-Dihydroxybutan-2-one 4-phosphate. D-Ribulose 5-phosphate <=> L-3,4-Dihydroxybutan-2-one 4-phosphate + Formate (R07281, EC 4.1.99.12). Catalysed by 3,4-dihydroxy 2-butanone 4-phosphate synthase / GTP cyclohydrolase II: ELR70_19990.
(6) 5-Amino-6-(1-D-ribitylamino)uracil + L-3,4-Dihydroxybutan-2-one 4-phosphate <=> 6,7-Dimethyl-8-(D-ribityl)lumazine. 5-Amino-6-(1-D-ribitylamino)uracil + L-3,4-Dihydroxybutan-2-one 4-phosphate <=> 6,7-Dimethyl-8-(D-ribityl)lumazine + 2 H2O + Orthophosphate (R04457, EC 2.5.1.78). Catalysed by 6,7-dimethyl-8-ribityllumazine synthase: ELR70_19985.
(7) 6,7-Dimethyl-8-(D-ribityl)lumazine <=> Riboflavin. 2 6,7-Dimethyl-8-(D-ribityl)lumazine <=> Riboflavin + 5-Amino-6-(1-D-ribitylamino)uracil (R00066, EC 2.5.1.9). Catalysed by riboflavin synthase: ELR70_15370, ELR70_19995.
(8) Riboflavin <=> FMN. ATP + Riboflavin <=> ADP + FMN (R00549, EC 2.7.1.26). Catalysed by riboflavin kinase / FMN adenylyltransferase: ELR70_11160.
(9) FMN <=> FAD. ATP + FMN <=> Diphosphate + FAD (R00161, EC 2.7.7.2). Catalysed by riboflavin kinase / FMN adenylyltransferase: ELR70_11160.

Ubiquinone biosynthesis, prokaryotes, chorismate (+ polyprenyl-PP) => ubiquinol (module M00117, complete in this genome)
(1) Chorismate <=> 4-Hydroxybenzoate. 4-Hydroxybenzoate + Pyruvate <=> Chorismate (R01302, EC 4.1.3.40). Catalysed by chorismate lyase: ELR70_08495.
(2) 4-Hydroxybenzoate + all-trans-Polyprenyl diphosphate <=> 4-Hydroxy-3-polyprenylbenzoate. all-trans-Polyprenyl diphosphate + 4-Hydroxybenzoate <=> 4-Hydroxy-3-polyprenylbenzoate + Diphosphate (R05000, EC 2.5.1.39). Catalysed by 4-hydroxybenzoate polyprenyltransferase: ELR70_08500.
(3) 4-Hydroxy-3-polyprenylbenzoate <=> 2-Polyprenylphenol. 2-Polyprenylphenol + CO2 <=> 4-Hydroxy-3-polyprenylbenzoate (R04985, EC 4.1.1.98). Catalysed by 4-hydroxy-3-polyprenylbenzoate decarboxylase: ELR70_05480; flavin prenyltransferase: ELR70_22010.
(4) 2-Polyprenylphenol <=> 2-Polyprenyl-6-hydroxyphenol. 2-Polyprenylphenol + NADPH + H+ + Oxygen <=> 2-Polyprenyl-6-hydroxyphenol + NADP+ + H2O (R08768, EC 1.14.13.240). Catalysed by 2-polyprenylphenol 6-hydroxylase: ELR70_10040.
(5) 2-Polyprenyl-6-hydroxyphenol <=> 2-Polyprenyl-6-methoxyphenol. 2-Polyprenyl-6-hydroxyphenol + S-Adenosyl-L-methionine <=> 2-Polyprenyl-6-methoxyphenol + S-Adenosyl-L-homocysteine (R08769, EC 2.1.1.222). Catalysed by 2-polyprenyl-6-hydroxyphenyl methylase / 3-demethylubiquinone-9 3-methyltransferase: ubiG (ELR70_15260).
(6) 2-Polyprenyl-6-methoxyphenol <=> 2-Methoxy-6-all-trans-polyprenyl-1,4-benzoquinol. 2-Polyprenyl-6-methoxyphenol + Oxygen <=> 2-Methoxy-6-all-trans-polyprenyl-1,4-benzoquinol + H2O (R12658, EC 1.14.13.-). Catalysed by 2-octaprenyl-6-methoxyphenol hydroxylase: ELR70_10035.
(7) 2-Methoxy-6-all-trans-polyprenyl-1,4-benzoquinol <=> 5-Methoxy-2-methyl-3-(all-trans-polyprenyl)benzene-1,4-diol. S-Adenosyl-L-methionine + 2-Methoxy-6-all-trans-polyprenyl-1,4-benzoquinol <=> S-Adenosyl-L-homocysteine + 5-Methoxy-2-methyl-3-(all-trans-polyprenyl)benzene-1,4-diol (R09737, EC 2.1.1.201). Catalysed by demethylmenaquinone methyltransferase / 2-methoxy-6-polyprenyl-1,4-benzoquinol methylase: ubiE (ELR70_23980).
(8) 5-Methoxy-2-methyl-3-(all-trans-polyprenyl)benzene-1,4-diol <=> 3-Demethylubiquinol. 5-Methoxy-2-methyl-3-(all-trans-polyprenyl)benzene-1,4-diol + Reduced acceptor + Oxygen <=> 3-Demethylubiquinol + Acceptor + H2O (R12067, EC 1.14.99.60). Catalysed by 3-demethoxyubiquinol 3-hydroxylase: ELR70_09050; 3-demethoxyubiquinol 3-hydroxylase: ELR70_15795.
(9) 3-Demethylubiquinol <=> Ubiquinol. S-Adenosyl-L-methionine + 3-Demethylubiquinol <=> S-Adenosyl-L-homocysteine + Ubiquinol (R12657, EC 2.1.1.64). Catalysed by 2-polyprenyl-6-hydroxyphenyl methylase / 3-demethylubiquinone-9 3-methyltransferase: ubiG.

Siroheme biosynthesis, glutamyl-tRNA => siroheme (module M00846, complete in this genome)
(1) L-Glutamyl-tRNA(Glu) <=> (S)-4-Amino-5-oxopentanoate. Reaction R04109 (ELR70_09145), as in step 2 of module M00121.
(2) (S)-4-Amino-5-oxopentanoate <=> 5-Aminolevulinate. Reaction R02272 (hemL), as in step 3 of module M00121.
(3) 5-Aminolevulinate <=> Porphobilinogen. Reaction R00036 (hemB), as in step 4 of module M00121.
(4) Porphobilinogen <=> Hydroxymethylbilane. Reaction R00084 (ELR70_05450), as in step 5 of module M00121.
(5) Hydroxymethylbilane <=> Uroporphyrinogen III. Reaction R03165 (ELR70_05455), as in step 6 of module M00121.
(6) Uroporphyrinogen III <=> Precorrin 2. 2 S-Adenosyl-L-methionine + Uroporphyrinogen III <=> 2 S-Adenosyl-L-homocysteine + Precorrin 2 (R03194, EC 2.1.1.107). Catalysed by uroporphyrin-III C-methyltransferase / precorrin-2 dehydrogenase / sirohydrochlorin ferrochelatase: cobA (ELR70_06255); uroporphyrinogen III methyltransferase / synthase: ELR70_05455.
(7) Precorrin 2 <=> Sirohydrochlorin. Precorrin 2 + NAD+ <=> Sirohydrochlorin + NADH + H+ (R03947, EC 1.3.1.76). Catalysed by uroporphyrin-III C-methyltransferase / precorrin-2 dehydrogenase / sirohydrochlorin ferrochelatase: cobA.
(8) Sirohydrochlorin <=> Siroheme. Siroheme + 2 H+ <=> Fe2+ + Sirohydrochlorin (R02864, EC 4.99.1.4). Catalysed by uroporphyrin-III C-methyltransferase / precorrin-2 dehydrogenase / sirohydrochlorin ferrochelatase: cobA.

Shikimate pathway, phosphoenolpyruvate + erythrose-4P => chorismate (module M00022, complete in this genome)
(1) Phosphoenolpyruvate + D-Erythrose 4-phosphate <=> 2-Dehydro-3-deoxy-D-arabino-heptonate 7-phosphate. Phosphoenolpyruvate + D-Erythrose 4-phosphate + H2O <=> 2-Dehydro-3-deoxy-D-arabino-heptonate 7-phosphate + Orthophosphate (R01826, EC 2.5.1.54). Catalysed by 3-deoxy-7-phosphoheptulonate synthase: ELR70_02115.
(2) 2-Dehydro-3-deoxy-D-arabino-heptonate 7-phosphate <=> 3-Dehydroquinate. 2-Dehydro-3-deoxy-D-arabino-heptonate 7-phosphate <=> 3-Dehydroquinate + Orthophosphate (R03083, EC 4.2.3.4). Catalysed by 3-dehydroquinate synthase: ELR70_05915.
(3) 3-Dehydroquinate <=> 3-Dehydroshikimate. 3-Dehydroquinate <=> 3-Dehydroshikimate + H2O (R03084, EC 4.2.1.10). Catalysed by 3-dehydroquinate dehydratase II: aroQ (ELR70_23055).
(4) 3-Dehydroshikimate <=> Shikimate. Shikimate + NADP+ <=> 3-Dehydroshikimate + NADPH + H+ (R02413, EC 1.1.1.25). Catalysed by shikimate dehydrogenase: ELR70_05050.
(5) Shikimate <=> Shikimate 3-phosphate. ATP + Shikimate <=> ADP + Shikimate 3-phosphate (R02412, EC 2.7.1.71). Catalysed by shikimate kinase: aroK (ELR70_05910).
(6) Shikimate 3-phosphate <=> 5-O-(1-Carboxyvinyl)-3-phosphoshikimate. Phosphoenolpyruvate + Shikimate 3-phosphate <=> Orthophosphate + 5-O-(1-Carboxyvinyl)-3-phosphoshikimate (R03460, EC 2.5.1.19). Catalysed by 3-phosphoshikimate 1-carboxyvinyltransferase: aroA (ELR70_15245).
(7) 5-O-(1-Carboxyvinyl)-3-phosphoshikimate <=> Chorismate. 5-O-(1-Carboxyvinyl)-3-phosphoshikimate <=> Chorismate + Orthophosphate (R01714, EC 4.2.3.5). Catalysed by chorismate synthase: ELR70_11465.

Glyoxylate cycle (module M00012, complete in this genome)
(1) Acetyl-CoA + Oxaloacetate <=> Citrate. Citrate + CoA <=> Acetyl-CoA + H2O + Oxaloacetate (R00351, EC 2.3.3.1, 2.3.3.5). Catalysed by citrate synthase: ELR70_16210; 2-methylcitrate synthase: ELR70_04030.
(2) Citrate <=> cis-Aconitate. Citrate <=> cis-Aconitate + H2O (R01325, EC 4.2.1.3). Catalysed by aconitate hydratase 2 / 2-methylisocitrate dehydratase: acnB (ELR70_05595), ELR70_15595.
(3) cis-Aconitate <=> Isocitrate. Isocitrate <=> cis-Aconitate + H2O (R01900, EC 4.2.1.3). Catalysed by aconitate hydratase 2 / 2-methylisocitrate dehydratase: acnB, ELR70_15595.
(4) Isocitrate <=> Glyoxylate. Isocitrate <=> Succinate + Glyoxylate (R00479, EC 4.1.3.1). Catalysed by isocitrate/methylisocitrate lyase: ELR70_02180.
(5) Acetyl-CoA + Glyoxylate <=> (S)-Malate. (S)-Malate + CoA <=> Acetyl-CoA + H2O + Glyoxylate (R00472, EC 2.3.3.9). Catalysed by malate synthase: ELR70_02185.
(6) (S)-Malate <=> Oxaloacetate. (S)-Malate + NAD+ <=> Oxaloacetate + NADH + H+ (R00342, EC 1.1.1.37). Catalysed by malate dehydrogenase: ELR70_08590.

Threonine biosynthesis, aspartate => homoserine => threonine (module M00018, complete in this genome)
(1) L-Aspartate <=> 4-Phospho-L-aspartate. ATP + L-Aspartate <=> ADP + 4-Phospho-L-aspartate (R00480, EC 2.7.2.4). Catalysed by aspartate kinase: lysC (ELR70_16450); bifunctional aspartokinase / homoserine dehydrogenase 1: ELR70_20025; bifunctional aspartokinase / homoserine dehydrogenase 2: ELR70_05875.
(2) 4-Phospho-L-aspartate <=> L-Aspartate 4-semialdehyde. L-Aspartate 4-semialdehyde + Orthophosphate + NADP+ <=> 4-Phospho-L-aspartate + NADPH + H+ (R02291, EC 1.2.1.11). Catalysed by aspartate-semialdehyde dehydrogenase: asd (ELR70_02060), ELR70_10275.
(3) L-Aspartate 4-semialdehyde <=> L-Homoserine. L-Homoserine + NAD+ <=> L-Aspartate 4-semialdehyde + NADH + H+ (R01773, EC 1.1.1.3). Catalysed by bifunctional aspartokinase / homoserine dehydrogenase 1: ELR70_20025; bifunctional aspartokinase / homoserine dehydrogenase 2: ELR70_05875. Alternatively: L-Homoserine + NADP+ <=> L-Aspartate 4-semialdehyde + NADPH + H+ (R01775, EC 1.1.1.3). Catalysed by bifunctional aspartokinase / homoserine dehydrogenase 1: ELR70_20025; bifunctional aspartokinase / homoserine dehydrogenase 2: ELR70_05875.
(4) L-Homoserine <=> O-Phospho-L-homoserine. ATP + L-Homoserine <=> ADP + O-Phospho-L-homoserine (R01771, EC 2.7.1.39). Catalysed by homoserine kinase: ELR70_20020.
(5) O-Phospho-L-homoserine <=> L-Threonine. O-Phospho-L-homoserine + H2O <=> L-Threonine + Orthophosphate (R01466, EC 4.2.3.1). Catalysed by threonine synthase: ELR70_20015.

Leucine biosynthesis, 2-oxoisovalerate => 2-oxoisocaproate (module M00432, complete in this genome)
(1) 3-Methyl-2-oxobutanoic acid + Acetyl-CoA <=> alpha-Isopropylmalate. alpha-Isopropylmalate + CoA <=> Acetyl-CoA + 3-Methyl-2-oxobutanoic acid + H2O (R01213, EC 2.3.3.13). Catalysed by 2-isopropylmalate synthase: ELR70_23495.
(2) alpha-Isopropylmalate <=> (2R,3S)-3-Isopropylmalate. alpha-Isopropylmalate <=> 2-Isopropylmaleate + H2O (R03968, EC 4.2.1.33). Catalysed by 3-isopropylmalate/(R)-2-methylmalate dehydratase large subunit: leuC (ELR70_23485); 3-isopropylmalate/(R)-2-methylmalate dehydratase small subunit: leuD (ELR70_23480). Then: (2R,3S)-3-Isopropylmalate <=> 2-Isopropylmaleate + H2O (R04001, EC 4.2.1.33). Catalysed by 3-isopropylmalate/(R)-2-methylmalate dehydratase large subunit: leuC; 3-isopropylmalate/(R)-2-methylmalate dehydratase small subunit: leuD.
(3) (2R,3S)-3-Isopropylmalate => 4-Methyl-2-oxopentanoate. (2R,3S)-3-Isopropylmalate + NAD+ <=> (2S)-2-Isopropyl-3-oxosuccinate + NADH + H+ (R04426, EC 1.1.1.85). Catalysed by 3-isopropylmalate dehydrogenase: leuB (ELR70_23490). Then: 4-Methyl-2-oxopentanoate + CO2 <=> (2S)-2-Isopropyl-3-oxosuccinate (R01652). Non-enzymatic.

C5 isoprenoid biosynthesis, non-mevalonate pathway (module M00096, partly present)
(1) D-Glyceraldehyde 3-phosphate + Pyruvate <=> 1-Deoxy-D-xylulose 5-phosphate. Pyruvate + D-Glyceraldehyde 3-phosphate <=> 1-Deoxy-D-xylulose 5-phosphate + CO2 (R05636, EC 2.2.1.7). Catalysed by 1-deoxy-D-xylulose-5-phosphate synthase: ELR70_08935.
(2) 1-Deoxy-D-xylulose 5-phosphate <=> 2-C-Methyl-D-erythritol 4-phosphate. 2-C-Methyl-D-erythritol 4-phosphate + NADP+ <=> 1-Deoxy-D-xylulose 5-phosphate + NADPH + H+ (R05688, EC 1.1.1.267). Catalysed by 1-deoxy-D-xylulose-5-phosphate reductoisomerase: ELR70_18420.
(3) 2-C-Methyl-D-erythritol 4-phosphate <=> 4-(Cytidine 5'-diphospho)-2-C-methyl-D-erythritol. 2-C-Methyl-D-erythritol 4-phosphate + CTP <=> 4-(Cytidine 5'-diphospho)-2-C-methyl-D-erythritol + Diphosphate (R05633, EC 2.7.7.60). Catalysed by 2-C-methyl-D-erythritol 4-phosphate cytidylyltransferase: ELR70_21665.
(4) 4-(Cytidine 5'-diphospho)-2-C-methyl-D-erythritol <=> 2-Phospho-4-(cytidine 5'-diphospho)-2-C-methyl-D-erythritol. 4-(Cytidine 5'-diphospho)-2-C-methyl-D-erythritol + ATP <=> 2-Phospho-4-(cytidine 5'-diphospho)-2-C-methyl-D-erythritol + ADP (R05634, EC 2.7.1.148). Catalysed by 4-diphosphocytidyl-2-C-methyl-D-erythritol kinase: ELR70_09135.
(5) 2-Phospho-4-(cytidine 5'-diphospho)-2-C-methyl-D-erythritol <=> 2-C-Methyl-D-erythritol 2,4-cyclodiphosphate. 2-Phospho-4-(cytidine 5'-diphospho)-2-C-methyl-D-erythritol <=> 2-C-Methyl-D-erythritol 2,4-cyclodiphosphate + CMP (R05637, EC 4.6.1.12). Catalysed by 2-C-methyl-D-erythritol 2,4-cyclodiphosphate synthase: ELR70_21660.
